Biosynthesis of nucleotide sugars - Streptomyces buecherae
KEGG pathway sby01250
Organism: Streptomyces buecherae (Prokaryotes > Bacteria > Actinomycetota > Streptomyces)
Derived from the reference map by orthology, which does not show that the pathway is active here.
Class: Pathway map

UDP-MurNAc biosynthesis, Fru-6P => UDP-MurNAc (module M00995, complete in this genome):
Step 1: D-Fructose 6-phosphate => D-Glucosamine 6-phosphate. L-Glutamine + D-Fructose 6-phosphate <=> L-Glutamate + D-Glucosamine 6-phosphate (R00768, EC 2.6.1.16). Catalysed by glutamine---fructose-6-phosphate transaminase (isomerizing): glmS (H7H31_12900), glmS (H7H31_23415), H7H31_32430.
Step 2: D-Glucosamine 6-phosphate => alpha-D-Glucosamine 1-phosphate. alpha-D-Glucosamine 1-phosphate <=> D-Glucosamine 6-phosphate (R02060, EC 5.4.2.10). Catalysed by phosphoglucosamine mutase: H7H31_13020.
Step 3: alpha-D-Glucosamine 1-phosphate => N-Acetyl-alpha-D-glucosamine 1-phosphate. Acetyl-CoA + alpha-D-Glucosamine 1-phosphate <=> CoA + N-Acetyl-alpha-D-glucosamine 1-phosphate (R05332, EC 2.3.1.157). Catalysed by bifunctional UDP-N-acetylglucosamine pyrophosphorylase / glucosamine-1-phosphate N-acetyltransferase: glmU (H7H31_11955).
Step 4: N-Acetyl-alpha-D-glucosamine 1-phosphate => UDP-N-acetyl-alpha-D-glucosamine. UTP + N-Acetyl-alpha-D-glucosamine 1-phosphate <=> Diphosphate + UDP-N-acetyl-alpha-D-glucosamine (R00416, EC 2.7.7.23). Catalysed by bifunctional UDP-N-acetylglucosamine pyrophosphorylase / glucosamine-1-phosphate N-acetyltransferase: glmU.
Step 5: UDP-N-acetyl-alpha-D-glucosamine => UDP-N-acetyl-3-(1-carboxyvinyl)-D-glucosamine. Phosphoenolpyruvate + UDP-N-acetyl-alpha-D-glucosamine <=> UDP-N-acetyl-3-(1-carboxyvinyl)-D-glucosamine + Orthophosphate (R00660, EC 2.5.1.7). Catalysed by UDP-N-acetylglucosamine 1-carboxyvinyltransferase: H7H31_06590, murA (H7H31_22655).
Step 6: UDP-N-acetyl-3-(1-carboxyvinyl)-D-glucosamine => UDP-N-acetylmuramate. UDP-N-acetylmuramate + NAD+ <=> UDP-N-acetyl-3-(1-carboxyvinyl)-D-glucosamine + NADH + H+ (R03191, EC 1.3.1.98). Catalysed by UDP-N-acetylmuramate dehydrogenase: H7H31_13310. Alternatively: UDP-N-acetylmuramate + NADP+ <=> UDP-N-acetyl-3-(1-carboxyvinyl)-D-glucosamine + NADPH + H+ (R03192, EC 1.3.1.98). Catalysed by UDP-N-acetylmuramate dehydrogenase: H7H31_13310.

GDP-Man biosynthesis, Fru-6P => GDP-Man (module M01000, complete in this genome):
Step 1: D-Fructose 6-phosphate <=> D-Mannose 6-phosphate. D-Mannose 6-phosphate <=> D-Fructose 6-phosphate (R00772, EC 5.3.1.8). Catalysed by mannose-6-phosphate isomerase: manA (H7H31_22430).
Step 2: D-Mannose 6-phosphate <=> D-Mannose 1-phosphate (R01818, EC 5.4.2.8). Catalysed by phosphomannomutase: H7H31_21705, H7H31_22415; mannose-1-phosphate guanylyltransferase / phosphomannomutase: H7H31_02060.
Step 3: D-Mannose 1-phosphate => GDP-mannose. GTP + D-Mannose 1-phosphate <=> Diphosphate + GDP-mannose (R00885, EC 2.7.7.13). Catalysed by mannose-1-phosphate guanylyltransferase: H7H31_22355; mannose-1-phosphate guanylyltransferase / phosphomannomutase: H7H31_02060.

UDP-Gal biosynthesis, Gal => UDP-Gal (module M00554, complete in this genome):
Step 1: alpha-D-Galactose => alpha-D-Galactose 1-phosphate. ATP + alpha-D-Galactose <=> ADP + alpha-D-Galactose 1-phosphate (R01092, EC 2.7.1.6). Catalysed by galactokinase: galK (H7H31_12045).
Step 2: alpha-D-Galactose 1-phosphate => UDP-alpha-D-galactose. UDP-glucose + alpha-D-Galactose 1-phosphate <=> D-Glucose 1-phosphate + UDP-alpha-D-galactose (R00955, EC 2.7.7.12). Catalysed by UDPglucose--hexose-1-phosphate uridylyltransferase: galT (H7H31_12055).

ADP-LDmanHep biosynthesis, sedoheptulose-7P => ADP-LDmanHep (module M00064, partly present):
Step 1: Sedoheptulose 7-phosphate <=> D-glycero-beta-D-manno-Heptose 7-phosphate (R05645, EC 5.3.1.28). Catalysed by D-sedoheptulose 7-phosphate isomerase: H7H31_05980.
Step 2: D-glycero-beta-D-manno-Heptose 7-phosphate => D-glycero-beta-D-manno-Heptose 1,7-bisphosphate. ATP + D-glycero-beta-D-manno-Heptose 7-phosphate <=> ADP + D-glycero-beta-D-manno-Heptose 1,7-bisphosphate (R05646, EC 2.7.1.167). Catalysed by D-beta-D-heptose 7-phosphate kinase / D-beta-D-heptose 1-phosphate adenosyltransferase: H7H31_05985.
Step 3: D-glycero-beta-D-manno-Heptose 1,7-bisphosphate => D-glycero-beta-D-manno-Heptose 1-phosphate. D-glycero-beta-D-manno-Heptose 1,7-bisphosphate + H2O <=> D-glycero-beta-D-manno-Heptose 1-phosphate + Orthophosphate (R05647, EC 3.1.3.82). Catalysed by D-glycero-D-manno-heptose 1,7-bisphosphate phosphatase: H7H31_05960.
Step 4: D-glycero-beta-D-manno-Heptose 1-phosphate => ADP-D-glycero-beta-D-manno-heptose. ATP + D-glycero-beta-D-manno-Heptose 1-phosphate <=> Diphosphate + ADP-D-glycero-beta-D-manno-heptose (R05644, EC 2.7.7.70). Catalysed by D-beta-D-heptose 7-phosphate kinase / D-beta-D-heptose 1-phosphate adenosyltransferase: H7H31_05985.
Step 5: ADP-D-glycero-beta-D-manno-heptose => ADP-L-glycero-beta-D-manno-heptose. Reaction R05176. No gene is listed for this step.

UDP-Glc biosynthesis, Glc => UDP-Glc (module M00549, partly present):
Step 1: alpha-D-Glucose => alpha-D-Glucose 6-phosphate. ATP + alpha-D-Glucose <=> ADP + alpha-D-Glucose 6-phosphate (R01786, EC 2.7.1.2). Catalysed by glucokinase: H7H31_02745, H7H31_05735, H7H31_07340, H7H31_19970, H7H31_26870. Alternatively: Polyphosphate + alpha-D-Glucose <=> Polyphosphate + alpha-D-Glucose 6-phosphate (R02189, EC 2.7.1.63). Catalysed by polyphosphate glucokinase: H7H31_11290.
Step 2: alpha-D-Glucose 6-phosphate => D-Glucose 1-phosphate. Reaction R00959. No gene is listed for this step.
Step 3: D-Glucose 1-phosphate => UDP-glucose. UTP + D-Glucose 1-phosphate <=> Diphosphate + UDP-glucose (R00289, EC 2.7.7.9). Catalysed by UTP--glucose-1-phosphate uridylyltransferase: galU (H7H31_12335).

dTDP-L-Rha biosynthesis, Glc-1P => dTDP-L-Rha (module M00793, partly present):
Step 1: D-Glucose 1-phosphate => dTDP-glucose. Reaction R02328. No gene is listed for this step.
Step 2: dTDP-glucose => dTDP-4-oxo-6-deoxy-D-glucose. dTDP-glucose <=> dTDP-4-oxo-6-deoxy-D-glucose + H2O (R06513, EC 4.2.1.46). Catalysed by dTDP-glucose 4,6-dehydratase: H7H31_05945.
Step 3: dTDP-4-oxo-6-deoxy-D-glucose <=> dTDP-4-dehydro-beta-L-rhamnose (R06514, EC 5.1.3.13). Catalysed by dTDP-4-dehydrorhamnose 3,5-epimerase: H7H31_29395.
Step 4: dTDP-4-dehydro-beta-L-rhamnose => dTDP-L-rhamnose. dTDP-L-rhamnose + NADP+ <=> dTDP-4-dehydro-beta-L-rhamnose + NADPH + H+ (R02777, EC 1.1.1.133). Catalysed by dTDP-4-dehydrorhamnose reductase: rfbD (H7H31_29970).

GDP-DDmanHep biosynthesis, sedoheptulose-7P => GDP-DDmanHep (module M01028, partly present):
Step 1: Sedoheptulose 7-phosphate <=> D-glycero-alpha-D-manno-Heptose 7-phosphate (R09769, EC 5.3.1.28). Catalysed by D-sedoheptulose 7-phosphate isomerase: H7H31_05980.
Step 2: D-glycero-alpha-D-manno-Heptose 7-phosphate => D-glycero-alpha-D-manno-Heptose 1,7-bisphosphate. Reaction R09770. No gene is listed for this step.
Step 3: D-glycero-alpha-D-manno-Heptose 1,7-bisphosphate => D-glycero-alpha-D-manno-Heptose 1-phosphate. D-glycero-alpha-D-manno-Heptose 1,7-bisphosphate + H2O <=> D-glycero-alpha-D-manno-Heptose 1-phosphate + Orthophosphate (R09771, EC 3.1.3.83). Catalysed by D-glycero-D-manno-heptose 1,7-bisphosphate phosphatase: H7H31_05960.
Step 4: D-glycero-alpha-D-manno-Heptose 1-phosphate => GDP-D-glycero-alpha-D-manno-heptose. Reaction R09772. No gene is listed for this step.

Further reactions:
  N-Acetyl-D-mannosamine 6-phosphate => N-Acetylneuraminate 9-phosphate. N-Acetylneuraminate 9-phosphate + Orthophosphate <=> N-Acetyl-D-mannosamine 6-phosphate + Phosphoenolpyruvate + H2O (R04435, EC 2.5.1.56). Catalysed by N-acetylneuraminate synthase: H7H31_21570.
  D-Glucose 1-phosphate => CDP-glucose. CTP + D-Glucose 1-phosphate <=> Diphosphate + CDP-glucose (R00956, EC 2.7.7.33). Catalysed by glucose-1-phosphate cytidylyltransferase: H7H31_29430.
  UDP-N-acetyl-alpha-D-glucosamine => UDP-N-acetyl-2-amino-2-deoxy-D-glucuronate. UDP-N-acetyl-alpha-D-glucosamine + 2 NAD+ + H2O <=> UDP-N-acetyl-2-amino-2-deoxy-D-glucuronate + 2 NADH + 2 H+ (R00421, EC 1.1.1.136). Catalysed by UDP-N-acetyl-D-glucosamine dehydrogenase: H7H31_09615, H7H31_12740, H7H31_33015.
  N-Acetyl-D-mannosamine => N-Acetylneuraminate. N-Acetylneuraminate + Orthophosphate <=> N-Acetyl-D-mannosamine + Phosphoenolpyruvate + H2O (R01804, EC 2.5.1.56). Catalysed by N-acetylneuraminate synthase: H7H31_21570.
  UDP-glucose => UDP-glucuronate. UDP-glucose + H2O + 2 NAD+ <=> UDP-glucuronate + 2 NADH + 2 H+ (R00286, EC 1.1.1.22). Catalysed by UDPglucose 6-dehydrogenase: H7H31_22285.
  UDP-glucose <=> UDP-alpha-D-galactose (R00291, EC 5.1.3.2). Catalysed by UDP-glucose 4-epimerase: galE (H7H31_12050), H7H31_14175, galE (H7H31_30040).
  GDP-mannose => GDP-D-mannuronate. GDP-mannose + H2O + 2 NAD+ <=> GDP-D-mannuronate + 2 NADH + 2 H+ (R00880, EC 1.1.1.132). Catalysed by GDP-mannose 6-dehydrogenase: H7H31_29485.
  alpha-D-Glucose 6-phosphate <=> D-Fructose 6-phosphate (R13199, EC 5.3.1.9). Catalysed by glucose-6-phosphate isomerase: pgi (H7H31_27785).
  D-Fructose => D-Fructose 6-phosphate. ATP + D-Fructose <=> ADP + D-Fructose 6-phosphate (R00760, EC 2.7.1.4). Catalysed by fructokinase: H7H31_27705.

Modules complete in this genome:
  UDP-Gal biosynthesis, Gal => UDP-Gal (M00554)
  UDP-GlcNAc biosynthesis, prokaryotes, Fru-6P => UDP-GlcNAc (M00909)
  UDP-MurNAc biosynthesis, Fru-6P => UDP-MurNAc (M00995)
  GDP-Man biosynthesis, Fru-6P => GDP-Man (M01000)
